Generated by homology with MetaCyc database (JunGeng/Microbiota-D3): queuosine biosynthesis
Organism: an organism or community that the file does not name
3 reactions and 3 genes.

1. tRNA-guanine transglycosylase, EC 2.4.2.29
   preQ1 + 16S rRNA guanine → guanine + a 7-aminomethyl-7-deazaguanine at position 34 of a tRNA containing GUN anticodon  (system)
   Genes: WP_012739003.1

2. tRNA preQ134 S-adenosylmethionine ribosyltransferase-isomerase, EC 2.4.99.17
   S-Adenosyl-L-methionine + a 7-aminomethyl-7-deazaguanine at position 34 of a tRNA containing GUN anticodon → adenine + L-methionine + H+ + a tRNA epoxyqueuosine  (system)
   Genes: WP_012739571.1

3. epoxyqueuosine reductase, EC 1.17.99.6
   A(H2) + a tRNA epoxyqueuosine → an oxidized electron carrier + H2O + a queuosine34 in tRNA  (system)
   Genes: WP_012738879.1

Genes: WP_012738879.1, WP_012739003.1, WP_012739571.1